Glycine, serine, alanine, and threonine metabolism in Enterococcus faecalis B1843
Subsystem of AGORA2 Enterococcus faecalis B1843, a genome-scale metabolic model of Enterococcus faecalis B1843, version 2.01. It holds 10 reactions and 8 genes.

1. aspartate kinase, irreversible
   L-aspartate + ATP → 4-Phospho-L-aspartate + ADP  (cytosol)
   Genes: 1157352.3.355.peg

2. aspartate-semialdehyde dehydrogenase, EC 1.2.1.11
   L-Aspartate 4-semialdehyde + NADP+ + phosphate ⇌ 4-Phospho-L-aspartate + H+ + NADPH  (cytosol)
   Genes: 1157352.3.1146_2.peg
   MetaNetX MNXR832

3. glycine cleavage complex, EC 2.1.2.10
   S-Aminomethyldihydrolipoylprotein + 5,6,7,8-Tetrahydrofolate → Dihydrolipolprotein + 5,10-Methylenetetrahydrofolate + Ammonium  (cytosol)
   Genes: S9M_RS15895 and unknown gene
   MetaNetX MNXR82977

4. glycine-cleavage complex, EC 1.8.1.4
   Dihydrolipolprotein + NAD+ → H+ + Lipoylprotein + NADH  (cytosol)
   Genes: (S9M_RS15895 and unknown genes and S9M_RS15895)
   MetaNetX MNXR2572

5. Glycine Hydroxymethyltransferase, Reversible, EC 2.1.2.1
   L-serine + 5,6,7,8-Tetrahydrofolate ⇌ Glycine + H2O + 5,10-Methylenetetrahydrofolate  (cytosol)
   Genes: 1157352.3.2358.peg
   Rhea 15484; KEGG R00945; MetaNetX MNXR100142

6. homoserine dehydrogenase (NADH), EC 1.1.1.3
   L-homoserine + NAD+ ⇌ L-Aspartate 4-semialdehyde + H+ + NADH  (cytosol)
   Genes: 1157352.3.2267.peg
   MetaNetX MNXR3044

7. homoserine dehydrogenase (NADPH), EC 1.1.1.3
   L-homoserine + NADP+ ⇌ L-Aspartate 4-semialdehyde + H+ + NADPH  (cytosol)
   Genes: 1157352.3.2267.peg
   MetaNetX MNXR3045

8. homoserine kinase, EC 2.7.1.39
   ATP + L-homoserine → ADP + H+ + O-phosphonato-L-homoserine(2-)  (cytosol)
   Genes: 1157352.3.2265_6.peg
   Rhea 13988; KEGG R01771; MetaNetX MNXR100737

9. Threonine Synthase, EC 4.2.3.1
   H2O + O-phosphonato-L-homoserine(2-) → phosphate + L-threonine  (cytosol)
   Genes: 1157352.3.2266.peg
   KEGG R01466; MetaNetX MNXR104846

10. serine-pyruvate aminotransferase, EC 2.6.1.51
   Pyruvate + L-serine ⇌ L-alanine + 3-hydroxypyruvate  (cytosol)
   Genes: S9M_RS19105 and S9M_RS19105
   KEGG R00585; MetaNetX MNXR104504